Pathway: Porphyrin metabolism - Leptolyngbya sp. IPPAS B-1204
KEGG pathway lepi00860
Organism: Leptolyngbya sp. IPPAS B-1204 (Prokaryotes > Bacteria > Cyanobacteriota > Leptolyngbya)
Derived from the reference map by orthology, which does not show that the pathway is active here.
Only part of this genome's gene assignments is listed here.
Class: Metabolism > Metabolism of cofactors and vitamins

Heme biosynthesis, plants and bacteria, glutamate => heme (module M00121, partly present)
1) L-Glutamate => L-Glutamyl-tRNA(Glu). tRNA(Glu) + L-Glutamate + ATP <=> L-Glutamyl-tRNA(Glu) + Diphosphate + AMP (R05578, EC 6.1.1.17). Catalysed by glutamyl-tRNA synthetase: gltX (EDM05_67770).
2) L-Glutamyl-tRNA(Glu) => (S)-4-Amino-5-oxopentanoate. Reaction R04109.
3) (S)-4-Amino-5-oxopentanoate => 5-Aminolevulinate. 5-Aminolevulinate <=> (S)-4-Amino-5-oxopentanoate (R02272, EC 5.4.3.8). Catalysed by glutamate-1-semialdehyde 2,1-aminomutase: hemL (EDM05_028935).
4) 5-Aminolevulinate => Porphobilinogen. 2 5-Aminolevulinate <=> Porphobilinogen + 2 H2O (R00036, EC 4.2.1.24). Catalysed by porphobilinogen synthase: hemB (EDM05_007865), hemB (EDM05_022820).
5) Porphobilinogen => Hydroxymethylbilane. 4 Porphobilinogen + H2O <=> Hydroxymethylbilane + 4 Ammonia (R00084, EC 2.5.1.61). Catalysed by hydroxymethylbilane synthase: hemC (EDM05_018510).
6) Hydroxymethylbilane => Uroporphyrinogen III. Reaction R03165.
7) Uroporphyrinogen III => Coproporphyrinogen III. Uroporphyrinogen III <=> Coproporphyrinogen III + 4 CO2 (R03197, EC 4.1.1.37). Catalysed by uroporphyrinogen decarboxylase: hemE (EDM05_024020).
8) Coproporphyrinogen III => Protoporphyrinogen IX. Coproporphyrinogen III + Oxygen <=> Protoporphyrinogen IX + 2 CO2 + 2 H2O (R03220, EC 1.3.3.3). Catalysed by coproporphyrinogen III oxidase: hemF (EDM05_047005).
9) Protoporphyrinogen IX => Protoporphyrin. Protoporphyrinogen IX + 3 Acceptor <=> Protoporphyrin + 3 Reduced acceptor (R12605, EC 1.3.99.-). Catalysed by protoporphyrinogen IX oxidase: hemJ (EDM05_036960).
10) Protoporphyrin => Heme. Reaction R00310.

Further reactions
- Uroporphyrinogen III => Precorrin 2. 2 S-Adenosyl-L-methionine + Uroporphyrinogen III <=> 2 S-Adenosyl-L-homocysteine + Precorrin 2 (R03194, EC 2.1.1.107). Catalysed by uroporphyrin-III C-methyltransferase: cobA (EDM05_040935).
- Cobalt-factor III => Cobalt-precorrin 4. S-Adenosyl-L-methionine + Cobalt-factor III + Reduced acceptor <=> S-Adenosyl-L-homocysteine + Cobalt-precorrin 4 + Acceptor (R11580, EC 2.1.1.272). Catalysed by cobalt-precorrin 5A hydrolase / cobalt-factor III methyltransferase / precorrin-3B C17-methyltransferase: cobJ (EDM05_66415).
- Cobalt-precorrin 4 => Cobalt-precorrin 5A. Cobalt-precorrin 4 + S-Adenosyl-L-methionine <=> Cobalt-precorrin 5A + S-Adenosyl-L-homocysteine (R05810, EC 2.1.1.271). Catalysed by precorrin-4/cobalt-precorrin-4 C11-methyltransferase: cobM (EDM05_019600).
- Cobalt-precorrin 5A => Cobalt-precorrin 5B. Cobalt-precorrin 5A + H2O <=> Cobalt-precorrin 5B + Acetaldehyde (R07772, EC 3.7.1.12). Catalysed by cobalt-precorrin 5A hydrolase / cobalt-factor III methyltransferase / precorrin-3B C17-methyltransferase: cobJ.
- Cobalt-precorrin 5B => Cobalt-precorrin 6. Cobalt-precorrin 5B + S-Adenosyl-L-methionine <=> Cobalt-precorrin 6 + S-Adenosyl-L-homocysteine (R07773, EC 2.1.1.195). Catalysed by cobalt-precorrin-5B (C1)-methyltransferase: cbiD (EDM05_049395).
- Cobyrinate => Cob(II)yrinate a,c diamide. Cobyrinate + 2 L-Glutamine + 2 ATP + 2 H2O <=> Cob(II)yrinate a,c diamide + 2 L-Glutamate + 2 ADP + 2 Orthophosphate (R05815, EC 6.3.5.11). Catalysed by cobyrinic acid a,c-diamide synthase: EDM05_041775.
- Precorrin 3B => Precorrin 4. S-Adenosyl-L-methionine + Precorrin 3B <=> S-Adenosyl-L-homocysteine + Precorrin 4 (R05180, EC 2.1.1.131). Catalysed by cobalt-precorrin 5A hydrolase / cobalt-factor III methyltransferase / precorrin-3B C17-methyltransferase: cobJ.
- Precorrin 4 => Precorrin 5. S-Adenosyl-L-methionine + Precorrin 4 <=> S-Adenosyl-L-homocysteine + Precorrin 5 (R05181, EC 2.1.1.133). Catalysed by precorrin-4/cobalt-precorrin-4 C11-methyltransferase: cobM.
- Hydrogenobyrinate => Hydrogenobyrinate a,c diamide. Hydrogenobyrinate + 2 L-Glutamine + 2 ATP + 2 H2O <=> Hydrogenobyrinate a,c diamide + 2 Orthophosphate + 2 L-Glutamate + 2 ADP (R05224, EC 6.3.5.9). Catalysed by cobyrinic acid a,c-diamide synthase: EDM05_041775.
- Adenosyl cobinamide => Adenosyl cobinamide phosphate. Adenosyl cobinamide + ATP <=> Adenosyl cobinamide phosphate + ADP (R05221, EC 2.7.1.156). Catalysed by adenosylcobinamide kinase / adenosylcobinamide-phosphate guanylyltransferase: cobU (EDM05_021895).
- Adenosyl cobinamide => Adenosyl cobinamide phosphate. Adenosyl cobinamide + GTP <=> Adenosyl cobinamide phosphate + GDP (R06558, EC 2.7.1.156). Catalysed by adenosylcobinamide kinase / adenosylcobinamide-phosphate guanylyltransferase: cobU.
- Adenosyl cobinamide phosphate => Adenosine-GDP-cobinamide. Adenosyl cobinamide phosphate + GTP <=> Adenosine-GDP-cobinamide + Diphosphate (R05222, EC 2.7.7.62). Catalysed by adenosylcobinamide kinase / adenosylcobinamide-phosphate guanylyltransferase: cobU.
- Adenosine-GDP-cobinamide + alpha-Ribazole => Cobamide coenzyme. Cobamide coenzyme + GMP <=> Adenosine-GDP-cobinamide + alpha-Ribazole (R05223, EC 2.7.8.26). Catalysed by adenosylcobinamide-GDP ribazoletransferase: cobS (EDM05_043475).
- Uroporphyrinogen I => Coproporphyrinogen I. Uroporphyrinogen I <=> Coproporphyrinogen I + 4 CO2 (R04972, EC 4.1.1.37). Catalysed by uroporphyrinogen decarboxylase: hemE.
- Protoporphyrin => Magnesium protoporphyrin. ATP + Protoporphyrin + Magnesium cation + H2O <=> ADP + Orthophosphate + Magnesium protoporphyrin + 2 H+ (R03877, EC 6.6.1.1). Catalysed by magnesium chelatase subunit D: bchD (EDM05_65535); magnesium chelatase subunit I: bchI (EDM05_60270).
- Magnesium protoporphyrin => Magnesium protoporphyrin monomethyl ester. S-Adenosyl-L-methionine + Magnesium protoporphyrin <=> S-Adenosyl-L-homocysteine + Magnesium protoporphyrin monomethyl ester (R04237, EC 2.1.1.11). Catalysed by magnesium-protoporphyrin O-methyltransferase: bchM (EDM05_56495).
- Magnesium protoporphyrin monomethyl ester => 13(1)-Hydroxy-magnesium-protoporphyrin IX 13-monomethyl ester. Magnesium protoporphyrin monomethyl ester + NADPH + H+ + Oxygen <=> 13(1)-Hydroxy-magnesium-protoporphyrin IX 13-monomethyl ester + NADP+ + H2O (R06265, EC 1.14.13.81). Catalysed by magnesium-protoporphyrin IX monomethyl ester (oxidative) cyclase: acsF (EDM05_033725), acsF (EDM05_051830).
- 13(1)-Hydroxy-magnesium-protoporphyrin IX 13-monomethyl ester => 13(1)-Oxo-magnesium-protoporphyrin IX 13-monomethyl ester. 13(1)-Hydroxy-magnesium-protoporphyrin IX 13-monomethyl ester + NADPH + H+ + Oxygen <=> 13(1)-Oxo-magnesium-protoporphyrin IX 13-monomethyl ester + NADP+ + 2 H2O (R06266, EC 1.14.13.81). Catalysed by magnesium-protoporphyrin IX monomethyl ester (oxidative) cyclase: acsF.
- 13(1)-Oxo-magnesium-protoporphyrin IX 13-monomethyl ester => Divinylprotochlorophyllide. 13(1)-Oxo-magnesium-protoporphyrin IX 13-monomethyl ester + NADPH + H+ + Oxygen <=> Divinylprotochlorophyllide + NADP+ + 2 H2O (R06267, EC 1.14.13.81). Catalysed by magnesium-protoporphyrin IX monomethyl ester (oxidative) cyclase: acsF.
- Chlorophyllide => Chlorophyll a. Chlorophyllide + Phytyl diphosphate <=> Chlorophyll a + Diphosphate (R06284, EC 2.5.1.62). Catalysed by chlorophyll/bacteriochlorophyll a synthase: chlG (EDM05_62095).
- Bacteriochlorophyllide b => Geranylgeranyl bacteriochlorophyllide b. Bacteriochlorophyllide b + Geranylgeranyl diphosphate <=> Geranylgeranyl bacteriochlorophyllide b + Diphosphate (R11517, EC 2.5.1.133). Catalysed by chlorophyll/bacteriochlorophyll a synthase: chlG.
- Geranylgeranyl bacteriochlorophyllide b => Bacteriochlorophyll b. Geranylgeranyl bacteriochlorophyllide b + 3 NADPH + 3 H+ <=> Bacteriochlorophyll b + 3 NADP+ (R11518, EC 1.3.1.111). Catalysed by geranylgeranyl diphosphate/geranylgeranyl-bacteriochlorophyllide a reductase: chlP (EDM05_028530).
- Bacteriochlorophyllide a => Geranylgeranyl bacteriochlorophyllide a. Geranylgeranyl diphosphate + Bacteriochlorophyllide a <=> Geranylgeranyl bacteriochlorophyllide a + Diphosphate (R11514, EC 2.5.1.133). Catalysed by chlorophyll/bacteriochlorophyll a synthase: chlG.
- Geranylgeranyl bacteriochlorophyllide a => Bacteriochlorophyll a. Bacteriochlorophyll a + 3 NADP+ <=> Geranylgeranyl bacteriochlorophyllide a + 3 NADPH + 3 H+ (R11226, EC 1.3.1.111). Catalysed by geranylgeranyl diphosphate/geranylgeranyl-bacteriochlorophyllide a reductase: chlP.
- Chlorophyllide b => Chlorophyll b. Chlorophyllide b + Phytyl diphosphate <=> Chlorophyll b + Diphosphate (R09067, EC 2.5.1.62). Catalysed by chlorophyll/bacteriochlorophyll a synthase: chlG.
- Protochlorophyllide => Chlorophyllide. Chlorophyllide + Oxidized ferredoxin + 2 ADP + 2 Orthophosphate <=> Protochlorophyllide + Reduced ferredoxin + 2 ATP + 2 H2O (R06282, EC 1.3.7.7). Catalysed by light-independent protochlorophyllide reductase subunit L: bchL (EDM05_047465).
